Cardiolipin Biosynthesis CL(14:0/i-17:0/20:0/24:0) (SMP0634764)

Organism: Rattus norvegicus
Category: Metabolite Pathway / Metabolic
Propagated by homology from SMP0203859

Description
Cardiolipin (CL) is an important component of the inner mitochondrial membrane where it constitutes about 20% of the total lipid composition. It is essential for the optimal function of numerous enzymes that are involved in mitochondrial energy metabolism (Wikipedia). Cardiolipin biosynthesis occurs mainly in the mitochondria, but there also exists an alternative synthesis route for CDP-diacylglycerol that takes place in the endoplasmic reticulum. This second route may supplement this pathway. All membrane-localized enzymes are coloured dark green in the image. First, dihydroxyacetone phosphate (or glycerone phosphate) from glycolysis is used by the cytosolic enzyme glycerol-3-phosphate dehydrogenase [NAD(+)] to synthesize sn-glycerol 3-phosphate. Second, the mitochondrial outer membrane enzyme glycerol-3-phosphate acyltransferase esterifies an acyl-group to the sn-1 position of sn-glycerol 3-phosphate to form 1-acyl-sn-glycerol 3-phosphate (lysophosphatidic acid or LPA). Third, the enzyme 1-acyl-sn-glycerol-3-phosphate acyltransferase converts LPA into phosphatidic acid (PA or 1,2-diacyl-sn-glycerol 3-phosphate) by esterifying an acyl-group to the sn-2 position of the glycerol backbone. PA is then transferred to the inner mitochondrial membrane to continue cardiolipin synthesis. Fourth, magnesium-dependent phosphatidate cytidylyltransferase catalyzes the conversion of PA into CDP-diacylglycerol. Fifth, CDP-diacylglycerol--glycerol-3-phosphate 3-phosphatidyltransferase synthesizes phosphatidylglycerophosphate (PGP). Sixth, phosphatidylglycerophosphatase and protein-tyrosine phosphatase dephosphorylates PGP to form phosphatidylglycerol (PG). Last, cardiolipin synthase catalyzes the synthesis of cardiolipin by transferring a phosphatidyl group from a second CDP-diacylglycerol to PG. It requires a divalent metal cation cofactor.

References
PMID 15057822, PMID 22673903, PMID 15489334, PMID 15632090